Urea cycle in Limosilactobacillus reuteri MM4-1A
Subsystem of Lactobacillus_reuteri_MM4_1A_ (opencobra/cobratoolbox), a genome-scale metabolic model of Limosilactobacillus reuteri MM4-1A. It holds 3 reactions and 3 genes.

reaction | equation | compartment | EC | gene rule | PMID
ACODAr: Acetylornithine deacetylase, reversible | H2O + N(2)-acetyl-L-ornithine <=> acetate + Ornithine | cytosol | - | 548485.3.peg.1376 or 548485.3.peg.1652 | -
OCBT: ornithine carbamoyltransferase | Ornithine + Carbamoyl phosphate <=> H+ + phosphate + L-citrulline | cytosol | 2.1.3.3 | 548485.3.peg.602 | -
G5SADs: L-glutamate 5-semialdehyde dehydratase (spontaneous) | L-Glutamate 5-semialdehyde => H2O + H+ + 1-Pyrroline-5-carboxylate | cytosol | - | - | -

Genes: 548485.3.peg.1376, 548485.3.peg.1652, 548485.3.peg.602